One subsystem of AGORA 1.03 Lactobacillus ultunensis DSM 16047, a genome-scale metabolic model of Lactobacillus ultunensis DSM 16047: 18 reactions and 2 genes.

1. Hydrolysis of L-alanyl-L-aspartate
   L-alanyl-L-aspartate + Water ⇌ L-alanine + L-aspartate(1-)  (cytosol)
   Genes: 525365.3.peg.678 or 525365.3.peg.81

2. Hydrolysis of L-alanyl-L-glutamine
   L-alanyl-L-glutamine + Water ⇌ L-alanine + L-glutamine  (cytosol)
   Genes: 525365.3.peg.678 or 525365.3.peg.81

3. Hydrolysis of L-alanyl-L-glutamate
   L-alanyl-L-glutamate + Water ⇌ L-alanine + L-glutamate(1-)  (cytosol)
   Genes: 525365.3.peg.678 or 525365.3.peg.81

4. Hydrolysis of L-alanylglycine
   L-alanylglycine + Water ⇌ L-alanine + Glycine  (cytosol)
   Genes: 525365.3.peg.678 or 525365.3.peg.81

5. Hydrolysis of L-alanyl-L-histidine
   L-alanyl-L-histidine + Water ⇌ L-alanine + L-histidine  (cytosol)
   Genes: 525365.3.peg.678 or 525365.3.peg.81

6. Hydrolysis of L-alanyl-L-leucine
   L-alanyl-L-leucine + Water ⇌ L-alanine + L-leucine  (cytosol)
   Genes: 525365.3.peg.678 or 525365.3.peg.81

7. Hydrolysis of L-alanyl-L-threonine
   L-alanyl-L-threonine + Water ⇌ L-alanine + L-threonine  (cytosol)
   Genes: 525365.3.peg.678 or 525365.3.peg.81

8. Hydrolysis of L-methionyl-L-alanine
   Water + L-methionyl-L-alanine ⇌ L-alanine + L-methionine  (cytosol)
   Genes: 525365.3.peg.678 or 525365.3.peg.81

9. Hydrolysis of Glycyl-L-methionine
   Glycyl-L-methionine + Water ⇌ Glycine + L-methionine  (cytosol)
   Genes: 525365.3.peg.678 or 525365.3.peg.81

10. Hydrolysis of Glycyl-L-asparagine
   Glycyl-L-asparagine + Water ⇌ L-asparagine + Glycine  (cytosol)
   Genes: 525365.3.peg.678 or 525365.3.peg.81

11. Hydrolysis of Glycyl-L-aspartate
   Glycyl-L-aspartate + Water ⇌ L-aspartate(1-) + Glycine  (cytosol)
   Genes: 525365.3.peg.678 or 525365.3.peg.81

12. Hydrolysis of Glycyl-L-glutamine
   Glycyl-L-glutamine + Water ⇌ L-glutamine + Glycine  (cytosol)
   Genes: 525365.3.peg.678 or 525365.3.peg.81

13. Hydrolysis of Glycyl-L-glutamate
   Glycyl-L-glutamate + Water ⇌ L-glutamate(1-) + Glycine  (cytosol)
   Genes: 525365.3.peg.678 or 525365.3.peg.81

14. Hydrolysis of Glycylleucine, EC 3.4.11.2
   Glycylleucine + Water ⇌ Glycine + L-leucine  (cytosol)
   Genes: 525365.3.peg.678 or 525365.3.peg.81

15. Hydrolysis of Glycylphenylalanine, EC 3.4.11.2, 3.4.13
   Glycylphenylalanine + Water ⇌ Glycine + L-phenylalanine  (cytosol)
   Genes: 525365.3.peg.678 or 525365.3.peg.81

16. Hydrolysis of Prolylglycine, EC 3.4.13.18
   Glycylproline + Water ⇌ Glycine + L-proline  (cytosol)
   Genes: 525365.3.peg.678 or 525365.3.peg.81

17. Hydrolysis of Glycyl-L-tyrosine
   Glycyl-L-tyrosine + Water ⇌ Glycine + L-tyrosine  (cytosol)
   Genes: 525365.3.peg.678 or 525365.3.peg.81

18. Gly-Cys aminopeptidase
   Gly-Cys + Water → L-cysteine + Glycine  (cytosol)
   Genes: 525365.3.peg.678 or 525365.3.peg.81

Genes: 525365.3.peg.678, 525365.3.peg.81

Subsystem: Peptide metabolism